Path2Models BMID000000140902: Amino sugar and nucleotide sugar metabolism
Organism: Halorhabdus utahensis (strain DSM 12940 / JCM 11049 / AX-2)
20 reactions and 26 genes.
The model assigns no subsystems; reactions are grouped by the KEGG pathway of their KEGG reaction, so a group may be only a fragment of its pathway. Arrows are two-way because the pipeline did not curate directions.

- H(+) + alpha-D-galactose 1-phosphate(2-) + ADP <-> ATP + D-galactopyranose in the intracellular. ATP:D-galactose 1-phosphotransferase (EC 2.7.1.6), encoded by HUTA_RS14785 [Huta_3018].
- H(+) + diphosphate(3-) + UDP-N-acetyl-alpha-D-glucosamine(2-) <-> H(+) + UTP (3-) + N-acetyl-alpha-D-glucosamine 1-phosphate(2-) in the intracellular. UTP:N-acetyl-alpha-D-glucosamine-1-phosphate uridylyltransferase (EC 2.7.7.23), encoded by glmU [Huta_2917] or MetaCyc_GH3V_1004_MONOMER.
- H(+) + CoA + N-acetyl-alpha-D-glucosamine 1-phosphate(2-) <-> acetyl-CoA(4-) + alpha-D-glucosamine 1-phosphate(1-) in the intracellular. Acetyl-CoA:D-glucosamine-1-phosphate N-acetyltransferase (EC 2.3.1.157), encoded by glmU [Huta_2917] or MetaCyc_GH3V_1004_MONOMER.
- alpha-D-glucosamine 1-phosphate(1-) <-> 2-ammonio-2-deoxy-D-glucopyranose 6-phosphate(1-) in the intracellular. D-Glucosamine 1-phosphate 1,6-phosphomutase (EC 5.4.2.10, 5.4.2.2), encoded by glmM [Huta_2253] or MetaCyc_GH3V_2290_MONOMER.
- L-glutamine zwitterion + beta-D-fructofuranose 6-phosphate(2-) <-> 2-ammonio-2-deoxy-D-glucopyranose 6-phosphate(1-) + L-glutamate in the intracellular. L-glutamine:D-fructose-6-phosphate isomerase (deaminating) (EC 2.6.1.16), encoded by glmS [Huta_0471] or glmS [Huta_0992] or MetaCyc_GH3V_478_MONOMER or MetaCyc_GH3V_1005_MONOMER.
- H2O + 2-ammonio-2-deoxy-D-glucopyranose 6-phosphate(1-) <-> NH4(+) + beta-D-fructofuranose 6-phosphate(2-) in the intracellular. D-glucosamine-6-phosphate aminohydrolase (ketol isomerizing) (EC 3.5.99.6), encoded by glmS [Huta_0471] or glmS [Huta_0992].
- beta-D-fructofuranose 6-phosphate(2-) <-> alpha-D-glucose 6-phosphate(2-) in the intracellular. alpha-D-Glucose 6-phosphate ketol-isomerase (EC 5.3.1.9), encoded by HUTA_RS10410 [Huta_2126] or MetaCyc_GH3V_2161_MONOMER.
- H(+) + alpha-D-glucose 6-phosphate(2-) + ADP <-> ATP + alpha-D-glucose in the intracellular. ATP:alpha-D-glucose 6-phosphotransferase (EC 2.7.1.1, 2.7.1.2), encoded by HUTA_RS07200 [Huta_1474].
- an oligophosphate + alpha-D-glucose <-> an oligophosphate + alpha-D-glucose 6-phosphate(2-) in the intracellular. Polyphosphate:D-glucose 6-phosphotransferase (EC 2.7.1.63), encoded by HUTA_RS07200 [Huta_1474].
- alpha-D-glucose 6-phosphate(2-) <-> alpha-D-glucose 1-phosphate(2-) in the intracellular. alpha-D-Glucose 1-phosphate 1,6-phosphomutase (EC 5.4.2.10, 5.4.2.2, 5.4.2.5, 5.4.2.6, 5.4.2.8), encoded by MetaCyc_GH3V_1404_MONOMER.
- H(+) + ADP + beta-D-fructofuranose 6-phosphate(2-) <-> beta-D-fructofuranose + ATP in the intracellular. ATP:D-fructose 6-phosphotransferase (EC 2.7.1.1, 2.7.1.4), encoded by HUTA_RS02470 [Huta_0501].
- H2O + UDP-N-acetyl-alpha-D-glucosamine(2-) <-> H(+) + UDP + N-acetyl-alpha-D-mannosamine in the intracellular. UDP-N-acetyl-D-glucosamine 2-epimerase (EC 3.2.1.-, 3.2.1.183, 5.1.3.14), encoded by wecB [Huta_1062] or MetaCyc_GH3V_1816_MONOMER.
- UDP-N-acetyl-alpha-D-glucosamine(2-) <-> UDP-N-acetyl-alpha-D-mannosamine in the intracellular. UDP-N-acetyl-D-glucosamine 2-epimerase (EC 5.1.3.14), encoded by wecB [Huta_1062] or MetaCyc_GH3V_1816_MONOMER or MetaCyc_GH3V_1076_MONOMER.
- H2O + 2 NAD(+) + UDP-N-acetyl-alpha-D-mannosamine <-> 3 H(+) + 2 NADH(2-) + UDP-N-acetyl-alpha-D-mannosaminouronate in the intracellular. UDP-N-acetyl-D-mannosamine:NAD+ 1-oxidoreductase (EC 1.1.1.336), encoded by HUTA_RS05210 [Huta_1063].
- H2O + UDP-D-glucose(2-) + 2 NAD(+) <-> 3 H(+) + 2 NADH(2-) + UDP-alpha-D-glucuronate(3-) in the intracellular. UDP-glucose:NAD+ 6-oxidoreductase (EC 1.1.1.22), encoded by aglM [Huta_1141] or MetaCyc_GH3V_1156_MONOMER.
- H2O + UDP-alpha-D-6-sulfoquinovose <-> UDP-D-glucose(2-) + HSO(3)(-) in the intracellular. UDP-6-sulfo-6-deoxyglucose sulfohydrolase (EC 3.13.1.1), encoded by MetaCyc_GH3V_1131_MONOMER.
- UDP-D-glucose(2-) <-> UDP-alpha-D-galactose in the intracellular. UDP-glucose 4-epimerase (EC 5.1.3.2), encoded by HUTA_RS04885 [Huta_0997] or HUTA_RS05260 [Huta_1075] or HUTA_RS14790 [Huta_3019].
- alpha-D-mannose 1-phosphate(2-) <-> D-mannopyranose 6-phosphate(2-) in the intracellular. D-mannose 6-phosphate 1,6-phosphomutase (EC 5.4.2.8), encoded by MetaCyc_GH3V_77_MONOMER.
- H2O + 1,4-beta-D-Xylan <-> D-xylose + 1,4-beta-D-Xylan in the intracellular. D-xylose xylohydrolase (EC 3.2.1.37), encoded by HUTA_RS06835 [Huta_1400].
- H2O + Arabinan <-> L-arabinopyranose + Arabinan in the intracellular. alpha-L-arabinan arabinofuranohydrolase (EC 3.2.1.55), encoded by HUTA_RS05625 [Huta_1152] or HUTA_RS06835 [Huta_1400].